Ubiquinone and other terpenoid-quinone biosynthesis in Streptococcus agalactiae CJB111
Subsystem of 342617.7 (emmamglass/PATHGENN), a genome-scale metabolic model of Streptococcus agalactiae CJB111. It holds 14 reactions and 6 genes.
The model file names no subsystems; reactions are grouped by the subsystem or pathway that their identifiers have in BiGG, VMH, KEGG or MetaCyc, so a group may be only a fragment of its pathway.
Gene identifiers with a prefix, such as vbh:CMV30_13695, appear to be sequence matches in KEGG and can belong to other species.

1. R05614, EC 2.1.1.64
   S-Adenosyl-L-methionine + 2-Octaprenyl-3-methyl-5-hydroxy-6-methoxy-1,4-benzoquinone <=> S-Adenosyl-homocysteine + Ubiquinone-8 + 3 H+  (cytosol)
   Genes: vbh:CMV30_13695

2. S-Adenosyl-L-Methionine:3-(All-Trans-Octaprenyl)Benzene-1,2-Diol 2-O-Methyltransferase, EC 2.1.1.222
   2-Octaprenyl-6-hydroxyphenol + S-Adenosyl-L-methionine <=> 2-Octaprenyl-6-methoxyphenol + S-Adenosyl-homocysteine + H+  (cytosol)
   Genes: vbh:CMV30_13695

3. S-Adenosyl-L-Methionine:3-Polyprenylcatechol 1-O-Methyltransferase;, EC 2.1.1.-, 2.1.1.222
   3-Polyprenylcatechol + S-Adenosyl-L-methionine <=> 2-Polyprenyl-6-methoxyphenol + S-Adenosyl-homocysteine + H+  (cytosol)
   Genes: vbh:CMV30_13695

4. R08781, EC 2.1.1.114, 2.1.1.64
   2-Polyprenyl-3-methyl-5-hydroxy-6-methoxy-1,4-benzoquinone + S-Adenosyl-L-methionine <=> Q + S-Adenosyl-homocysteine  (cytosol)
   Genes: vbh:CMV30_13695

5. R08774, EC 2.1.1.201
   2-Polyprenyl-6-methoxy-1,4-benzoquinone + S-Adenosyl-L-methionine <=> 2-Polyprenyl-3-methyl-6-methoxy-1,4-benzoquinone + S-Adenosyl-homocysteine + H+  (cytosol)
   Genes: sab:SAB0036

6. S-Adenosyl-L-Methione:Demethylmenaquinone Methyltransferase, EC 2.1.1.163
   S-Adenosyl-L-methionine + 2dmmq7 <=> S-Adenosyl-homocysteine + H+ + mql7  (cytosol)
   Genes: sab:SAB0036

7. S-adenosyl-L-methione:demethylmenaquinol methyltransferase, EC 2.1.1.163
   Demethylmenaquinol + S-Adenosyl-L-methionine <=> S-Adenosyl-homocysteine + H+ + Menaquinol  (cytosol)
   Genes: sab:SAB0036

8. Nadh:Menaquinone Oxidoreductase, EC 1.6.5.2
   mql7 + NADH + H+ <=> Menaquinol + NAD  (cytosol)
   Genes: apak:AP3564_02830

9. Tyrosine Transaminase, EC 2.6.1.1, 2.6.1.5, 2.6.1.57
   2-Oxoglutarate + L-Tyrosine <=> p-hydroxyphenylpyruvate + L-Glutamate  (cytosol)
   Genes: mdv:C5Q96_00430

10. rxn04673, EC 2.5.1.-
   1-4-Dihydroxy-2-naphthoate + Phytyl diphosphate => Demethylphylloquinone + CO2 + PPi + 2 H+  (cytosol)
   Genes: sag:SAG1744

11. rxn04674, EC 2.1.1.163
   S-Adenosyl-L-methionine + Demethylphylloquinone => Vitamin K1 + S-Adenosyl-homocysteine + H+  (cytosol)
   Genes: sab:SAB0036

12. rxn03397_c, EC 2.1.1.201
   2-Octaprenyl-6-methoxy-1,4-benzoquinone + S-Adenosyl-L-methionine => 2-Octaprenyl-3-methyl-6-methoxy-1,4-benzoquinone + S-Adenosyl-homocysteine + H+  (cytosol)
   Genes: sab:SAB0036

13. RXN-2562, EC 2.1.1.95
   delta-Tocopherol + S-Adenosyl-L-methionine => beta-Tocopherol + S-Adenosyl-homocysteine + H+  (cytosol)
   Genes: mpro:BJP34_07905

14. S-adenosyl-L-methionine:gamma-tocopherol 5-O-methyltransferase, EC 2.1.1.95
   gamma-Tocopherol + S-Adenosyl-L-methionine => Vitamin E + S-Adenosyl-homocysteine + H+  (cytosol)
   Genes: mpro:BJP34_07905